Metabolic pathways - Thermotoga maritima Tma200 (part 2 of 5)
KEGG pathway tmx01100
Organism: Thermotoga maritima Tma200 (Prokaryotes > Bacteria > Thermotogota > Thermotoga)
Projected from a reference pathway through KEGG orthologs, so not all of it need apply to this organism.

[De novo pyrimidine biosynthesis, glutamine (+ PRPP) => UMP (module M00051, complete in this genome)]
(1) L-Glutamine <=> Carbamoyl phosphate. 2 ATP + L-Glutamine + HCO3- + H2O <=> 2 ADP + Orthophosphate + L-Glutamate + Carbamoyl phosphate (R00575, EC 6.3.5.5). Catalysed by carbamoyl-phosphate synthase large subunit: carB (THMC_0570); carbamoyl-phosphate synthase small subunit: THMC_0571.
(2) Carbamoyl phosphate <=> N-Carbamoyl-L-aspartate. Carbamoyl phosphate + L-Aspartate <=> Orthophosphate + N-Carbamoyl-L-aspartate (R01397, EC 2.1.3.2). Catalysed by aspartate carbamoyltransferase: pyrB (THMC_1683).
(3) N-Carbamoyl-L-aspartate <=> (S)-Dihydroorotate. (S)-Dihydroorotate + H2O <=> N-Carbamoyl-L-aspartate (R01993, EC 3.5.2.3). Catalysed by dihydroorotase: THMC_0343.
(4) (S)-Dihydroorotate <=> Orotate. (S)-Dihydroorotate + NAD+ <=> Orotate + H+ + NADH (R01869, EC 1.3.1.14). Catalysed by dihydroorotate dehydrogenase electron transfer subunit: THMC_0342; dihydroorotate dehydrogenase (NAD+) catalytic subunit: THMC_0341.
(5) Orotate + 5-Phospho-alpha-D-ribose 1-diphosphate <=> Orotidine 5'-phosphate. Orotidine 5'-phosphate + Diphosphate <=> Orotate + 5-Phospho-alpha-D-ribose 1-diphosphate (R01870, EC 2.4.2.10). Catalysed by orotate phosphoribosyltransferase: THMC_0339.
(6) Orotidine 5'-phosphate <=> UMP. Orotidine 5'-phosphate <=> UMP + CO2 (R00965, EC 4.1.1.23). Catalysed by orotidine-5'-phosphate decarboxylase: THMC_0340.

[Threonine biosynthesis, aspartate => homoserine => threonine (module M00018, complete in this genome)]
(1) L-Aspartate <=> 4-Phospho-L-aspartate. ATP + L-Aspartate <=> ADP + 4-Phospho-L-aspartate (R00480, EC 2.7.2.4). Catalysed by aspartate kinase: THMC_1550; bifunctional aspartokinase / homoserine dehydrogenase 1: THMC_0560.
(2) 4-Phospho-L-aspartate <=> L-Aspartate 4-semialdehyde. L-Aspartate 4-semialdehyde + Orthophosphate + NADP+ <=> 4-Phospho-L-aspartate + NADPH + H+ (R02291, EC 1.2.1.11). Catalysed by aspartate-semialdehyde dehydrogenase: THMC_1555.
(3) L-Aspartate 4-semialdehyde <=> L-Homoserine. L-Homoserine + NAD+ <=> L-Aspartate 4-semialdehyde + NADH + H+ (R01773, EC 1.1.1.3). Catalysed by bifunctional aspartokinase / homoserine dehydrogenase 1: THMC_0560. Alternatively: L-Homoserine + NADP+ <=> L-Aspartate 4-semialdehyde + NADPH + H+ (R01775, EC 1.1.1.3). Catalysed by bifunctional aspartokinase / homoserine dehydrogenase 1: THMC_0560.
(4) L-Homoserine <=> O-Phospho-L-homoserine. ATP + L-Homoserine <=> ADP + O-Phospho-L-homoserine (R01771, EC 2.7.1.39). Catalysed by homoserine kinase: THMC_0558.
(5) O-Phospho-L-homoserine <=> L-Threonine. O-Phospho-L-homoserine + H2O <=> L-Threonine + Orthophosphate (R01466, EC 4.2.3.1). Catalysed by threonine synthase: THMC_0559.

[Ornithine biosynthesis, glutamate => ornithine (module M00028, complete in this genome)]
(1) L-Glutamate <=> N-Acetyl-L-glutamate. Acetyl-CoA + L-Glutamate <=> CoA + N-Acetyl-L-glutamate (R00259, EC 2.3.1.1). Catalysed by glutamate N-acetyltransferase / amino-acid N-acetyltransferase: THMC_1827.
(2) N-Acetyl-L-glutamate <=> N-Acetyl-L-glutamate 5-phosphate. ATP + N-Acetyl-L-glutamate <=> ADP + N-Acetyl-L-glutamate 5-phosphate (R02649, EC 2.7.2.8). Catalysed by acetylglutamate kinase: THMC_1828.
(3) N-Acetyl-L-glutamate 5-phosphate <=> N-Acetyl-L-glutamate 5-semialdehyde. N-Acetyl-L-glutamate 5-semialdehyde + Orthophosphate + NADP+ <=> N-Acetyl-L-glutamate 5-phosphate + NADPH + H+ (R03443, EC 1.2.1.38). Catalysed by N-acetyl-gamma-glutamyl-phosphate reductase: argC (THMC_1826).
(4) N-Acetyl-L-glutamate 5-semialdehyde <=> N-Acetylornithine. N-Acetylornithine + 2-Oxoglutarate <=> N-Acetyl-L-glutamate 5-semialdehyde + L-Glutamate (R02283, EC 2.6.1.11). Catalysed by acetylornithine/N-succinyldiaminopimelate aminotransferase: THMC_1829.
(5) N-Acetylornithine <=> L-Ornithine. N-Acetylornithine + L-Glutamate <=> L-Ornithine + N-Acetyl-L-glutamate (R02282, EC 2.3.1.35). Catalysed by glutamate N-acetyltransferase / amino-acid N-acetyltransferase: THMC_1827.

[Glucuronate degradation, glucuronate => pyruvate + glyceraldehyde-3P (module M00061, complete in this genome)]
(1) D-Glucuronate <=> D-Fructuronate (R01482, EC 5.3.1.12). Catalysed by glucuronate isomerase: THMC_0060.
(2) D-Fructuronate <=> D-Mannonate. D-Mannonate + NAD+ <=> D-Fructuronate + NADH + H+ (R02454, EC 1.1.1.57). Catalysed by fructuronate reductase: THMC_0064.
(3) D-Mannonate <=> 2-Dehydro-3-deoxy-D-gluconate. D-Mannonate <=> 2-Dehydro-3-deoxy-D-gluconate + H2O (R05606, EC 4.2.1.8). Catalysed by mannonate dehydratase: THMC_0065.
(4) 2-Dehydro-3-deoxy-D-gluconate <=> 2-Dehydro-3-deoxy-6-phospho-D-gluconate. ATP + 2-Dehydro-3-deoxy-D-gluconate <=> ADP + 2-Dehydro-3-deoxy-6-phospho-D-gluconate (R01541, EC 2.7.1.45). Catalysed by 2-dehydro-3-deoxygluconokinase: THMC_0063.
(5) 2-Dehydro-3-deoxy-6-phospho-D-gluconate <=> Pyruvate + D-Glyceraldehyde 3-phosphate. 2-Dehydro-3-deoxy-6-phospho-D-gluconate <=> D-Glyceraldehyde 3-phosphate + Pyruvate (R05605, EC 4.1.2.14). Catalysed by 2-dehydro-3-deoxyphosphogluconate aldolase / (4S)-4-hydroxy-2-oxoglutarate aldolase: THMC_0062.

[Coenzyme A biosynthesis, pantothenate => CoA (module M00120, complete in this genome)]
(1) Pantothenate <=> D-4'-Phosphopantothenate. ATP + Pantothenate <=> ADP + D-4'-Phosphopantothenate (R03018, EC 2.7.1.33). Catalysed by type III pantothenate kinase: THMC_0905.
(2) D-4'-Phosphopantothenate <=> (R)-4'-Phosphopantothenoyl-L-cysteine. CTP + D-4'-Phosphopantothenate + L-Cysteine <=> CMP + Diphosphate + (R)-4'-Phosphopantothenoyl-L-cysteine (R04231, EC 6.3.2.5). Catalysed by phosphopantothenoylcysteine decarboxylase / phosphopantothenate---cysteine ligase: THMC_1729.
(3) (R)-4'-Phosphopantothenoyl-L-cysteine <=> Pantetheine 4'-phosphate. (R)-4'-Phosphopantothenoyl-L-cysteine <=> Pantetheine 4'-phosphate + CO2 (R03269, EC 4.1.1.36). Catalysed by phosphopantothenoylcysteine decarboxylase / phosphopantothenate---cysteine ligase: THMC_1729.
(4) Pantetheine 4'-phosphate <=> Dephospho-CoA. ATP + Pantetheine 4'-phosphate <=> Diphosphate + Dephospho-CoA (R03035, EC 2.7.7.3). Catalysed by pantetheine-phosphate adenylyltransferase: coaD (THMC_0759).
(5) Dephospho-CoA <=> CoA. ATP + Dephospho-CoA <=> ADP + CoA (R00130, EC 2.7.1.24). Catalysed by dephospho-CoA kinase: THMC_1414.

[C1-unit interconversion, prokaryotes (module M00140, complete in this genome)]
(1) Tetrahydrofolate <=> 5,10-Methylenetetrahydrofolate. 5,10-Methylenetetrahydrofolate + Glycine + H2O <=> Tetrahydrofolate + L-Serine (R00945, EC 2.1.2.1). Catalysed by glycine hydroxymethyltransferase: glyA (THMC_0736).
(2) 5,10-Methylenetetrahydrofolate <=> 5,10-Methenyltetrahydrofolate. 5,10-Methylenetetrahydrofolate + NADP+ <=> 5,10-Methenyltetrahydrofolate + NADPH (R01220, EC 1.5.1.5). Catalysed by methylenetetrahydrofolate dehydrogenase (NADP+) / methenyltetrahydrofolate cyclohydrolase: THMC_1811.
(3) 5,10-Methenyltetrahydrofolate <=> 10-Formyltetrahydrofolate. 5,10-Methenyltetrahydrofolate + H2O <=> 10-Formyltetrahydrofolate + H+ (R01655, EC 3.5.4.9). Catalysed by methylenetetrahydrofolate dehydrogenase (NADP+) / methenyltetrahydrofolate cyclohydrolase: THMC_1811.
(4) 10-Formyltetrahydrofolate <=> Tetrahydrofolate. Tetrahydrofolate + Formate + ATP <=> ADP + Orthophosphate + 10-Formyltetrahydrofolate (R00943, EC 6.3.4.3). Catalysed by formate--tetrahydrofolate ligase: THMC_1810.

[Glycine cleavage system (module M00621, complete in this genome)]
(1) Glycine + Lipoylprotein <=> [Protein]-S8-aminomethyldihydrolipoyllysine + CO2 (R03425, EC 1.4.4.2). Catalysed by glycine cleavage system P protein (glycine dehydrogenase) subunit 1: THMC_0220; glycine cleavage system P protein (glycine dehydrogenase) subunit 2: THMC_0221.
(2) [Protein]-S8-aminomethyldihydrolipoyllysine + Tetrahydrofolate <=> Dihydrolipoylprotein + 5,10-Methylenetetrahydrofolate + Ammonia (R04125, EC 2.1.2.10). Catalysed by glycine cleavage system T protein (aminomethyltransferase): THMC_0218.
(3) Dihydrolipoylprotein <=> Lipoylprotein. Dihydrolipoylprotein + NAD+ <=> Lipoylprotein + NADH + H+ (R03815, EC 1.8.1.4). Catalysed by dihydrolipoyl dehydrogenase: THMC_0388.
(4) From the substrate of step 2: Glycine + Tetrahydrofolate <=> Ammonia + 5,10-Methylenetetrahydrofolate. Glycine + Tetrahydrofolate + NAD+ <=> 5,10-Methylenetetrahydrofolate + Ammonia + CO2 + NADH + H+ (R01221, EC 1.4.1.27). Catalysed by glycine cleavage system P protein (glycine dehydrogenase) subunit 1: THMC_0220; glycine cleavage system P protein (glycine dehydrogenase) subunit 2: THMC_0221; dihydrolipoyl dehydrogenase: THMC_0388; glycine cleavage system T protein (aminomethyltransferase): THMC_0218; glycine cleavage system H protein: THMC_0219.

[Galactose degradation, Leloir pathway, galactose => alpha-D-glucose-1P (module M00632, complete in this genome)]
(1) D-Galactose <=> alpha-D-Galactose (R10619, EC 5.1.3.3). Catalysed by aldose 1-epimerase: THMC_0289.
(2) alpha-D-Galactose <=> alpha-D-Galactose 1-phosphate. ATP + alpha-D-Galactose <=> ADP + alpha-D-Galactose 1-phosphate (R01092, EC 2.7.1.6). Catalysed by galactokinase: THMC_1216.
(3) alpha-D-Galactose 1-phosphate + UDP-glucose <=> UDP-alpha-D-galactose + D-Glucose 1-phosphate. UDP-glucose + alpha-D-Galactose 1-phosphate <=> D-Glucose 1-phosphate + UDP-alpha-D-galactose (R00955, EC 2.7.7.12). Catalysed by UDPglucose--hexose-1-phosphate uridylyltransferase: THMC_0918, THMC_1217.
(4) UDP-alpha-D-galactose <=> UDP-glucose. UDP-glucose <=> UDP-alpha-D-galactose (R00291, EC 5.1.3.2). Catalysed by UDP-glucose 4-epimerase: THMC_0521.

[Leucine biosynthesis, 2-oxoisovalerate => 2-oxoisocaproate (module M00432, complete in this genome)]
(1) 3-Methyl-2-oxobutanoic acid + Acetyl-CoA <=> alpha-Isopropylmalate. alpha-Isopropylmalate + CoA <=> Acetyl-CoA + 3-Methyl-2-oxobutanoic acid + H2O (R01213, EC 2.3.3.13). Catalysed by 2-isopropylmalate synthase: THMC_0565, THMC_0566.
(2) alpha-Isopropylmalate => (2R,3S)-3-Isopropylmalate. alpha-Isopropylmalate <=> 2-Isopropylmaleate + H2O (R03968, EC 4.2.1.33). Catalysed by 3-isopropylmalate/(R)-2-methylmalate dehydratase large subunit: THMC_0298, THMC_0567; 3-isopropylmalate/(R)-2-methylmalate dehydratase small subunit: THMC_0299, THMC_0568. Then: (2R,3S)-3-Isopropylmalate <=> 2-Isopropylmaleate + H2O (R04001, EC 4.2.1.33). Catalysed by 3-isopropylmalate/(R)-2-methylmalate dehydratase large subunit: THMC_0298, THMC_0567; 3-isopropylmalate/(R)-2-methylmalate dehydratase small subunit: THMC_0299, THMC_0568.
(3) (2R,3S)-3-Isopropylmalate <=> 4-Methyl-2-oxopentanoate. (2R,3S)-3-Isopropylmalate + NAD+ <=> (2S)-2-Isopropyl-3-oxosuccinate + NADH + H+ (R04426, EC 1.1.1.85). Catalysed by 3-isopropylmalate dehydrogenase: THMC_0569. Then: 4-Methyl-2-oxopentanoate + CO2 <=> (2S)-2-Isopropyl-3-oxosuccinate (R01652). Non-enzymatic.

[Proline biosynthesis, glutamate => proline (module M00015, complete in this genome)]
(1) L-Glutamate <=> L-Glutamyl 5-phosphate. ATP + L-Glutamate <=> ADP + L-Glutamyl 5-phosphate (R00239, EC 2.7.2.11). Catalysed by glutamate 5-kinase: THMC_0301.
(2) L-Glutamyl 5-phosphate <=> L-Glutamate 5-semialdehyde. L-Glutamate 5-semialdehyde + Orthophosphate + NADP+ <=> L-Glutamyl 5-phosphate + NADPH + H+ (R03313, EC 1.2.1.41). Catalysed by glutamate-5-semialdehyde dehydrogenase: proA (THMC_0300).
(3) L-Glutamate 5-semialdehyde <=> (S)-1-Pyrroline-5-carboxylate. L-Glutamate 5-semialdehyde <=> (S)-1-Pyrroline-5-carboxylate + H2O (R03314). Non-enzymatic.
(4) (S)-1-Pyrroline-5-carboxylate <=> L-Proline. L-Proline + NADP+ <=> (S)-1-Pyrroline-5-carboxylate + NADPH + H+ (R01251, EC 1.5.1.2). Catalysed by pyrroline-5-carboxylate reductase: THMC_0592.

[Pyruvate oxidation, pyruvate => acetyl-CoA (module M00307, complete in this genome)]
(1) Pyruvate + Thiamin diphosphate => 2-(alpha-Hydroxyethyl)thiamine diphosphate. Pyruvate + Thiamin diphosphate <=> 2-(alpha-Hydroxyethyl)thiamine diphosphate + CO2 (R00014, EC 2.2.1.6). Catalysed by acetolactate synthase I/II/III large subunit: THMC_0561; acetolactate synthase I/III small subunit: THMC_0562.
(2) 2-(alpha-Hydroxyethyl)thiamine diphosphate + Enzyme N6-(lipoyl)lysine => [Dihydrolipoyllysine-residue acetyltransferase] S-acetyldihydrolipoyllysine + Thiamin diphosphate. Reaction R03270. No gene is listed for this step.
(3) [Dihydrolipoyllysine-residue acetyltransferase] S-acetyldihydrolipoyllysine => Acetyl-CoA + Enzyme N6-(dihydrolipoyl)lysine. Reaction R02569. No gene is listed for this step.
* Alternative to steps 1-3: Pyruvate <=> Acetyl-CoA. Pyruvate + CoA + NAD+ <=> Acetyl-CoA + CO2 + NADH + H+ (R00209, EC 1.2.1.104). Catalysed by dihydrolipoyl dehydrogenase: THMC_0388. Alternatively: 2 Reduced ferredoxin + Acetyl-CoA + CO2 + 2 H+ <=> 2 Oxidized ferredoxin + Pyruvate + CoA (R01196, EC 1.2.7.1, 1.2.7.11). Catalysed by pyruvate ferredoxin oxidoreductase alpha subunit: porA (THMC_0013); pyruvate ferredoxin oxidoreductase beta subunit: THMC_0014; pyruvate ferredoxin oxidoreductase delta subunit: THMC_0012; pyruvate ferredoxin oxidoreductase gamma subunit: THMC_0011; 2-oxoglutarate/2-oxoacid ferredoxin oxidoreductase subunit alpha: THMC_0900, THMC_1189, THMC_1801; 2-oxoglutarate/2-oxoacid ferredoxin oxidoreductase subunit beta: THMC_0411, THMC_1190, THMC_1802.
(4) Enzyme N6-(dihydrolipoyl)lysine <=> Enzyme N6-(lipoyl)lysine. Enzyme N6-(dihydrolipoyl)lysine + NAD+ <=> Enzyme N6-(lipoyl)lysine + NADH + H+ (R07618, EC 1.8.1.4). Catalysed by dihydrolipoyl dehydrogenase: THMC_0388.

[Arginine biosynthesis, ornithine => arginine (module M00844, complete in this genome)]
(1) Carbamoyl phosphate + L-Ornithine <=> L-Citrulline. Carbamoyl phosphate + L-Ornithine <=> Orthophosphate + L-Citrulline (R01398, EC 2.1.3.3). Catalysed by ornithine carbamoyltransferase: THMC_1120.
(2) L-Citrulline + L-Aspartate <=> N-(L-Arginino)succinate. ATP + L-Citrulline + L-Aspartate <=> AMP + Diphosphate + N-(L-Arginino)succinate (R01954, EC 6.3.4.5). Catalysed by argininosuccinate synthase: THMC_1824.
(3) N-(L-Arginino)succinate <=> L-Arginine + Fumarate. N-(L-Arginino)succinate <=> Fumarate + L-Arginine (R01086, EC 4.3.2.1). Catalysed by argininosuccinate lyase: THMC_1825.

[Glycogen biosynthesis, glucose-1P => glycogen/starch (module M00854, complete in this genome)]
(1) D-Glucose 1-phosphate <=> UDP-glucose. Reaction R00289. No gene is listed for this step.
(2) UDP-glucose <=> Amylose. Reaction R00292. No gene is listed for this step.
(3) From the substrate of step 1: D-Glucose 1-phosphate <=> ADP-glucose. ATP + D-Glucose 1-phosphate <=> Diphosphate + ADP-glucose (R00948, EC 2.7.7.27). Catalysed by glucose-1-phosphate adenylyltransferase: THMC_0246, THMC_0247.
(4) ADP-glucose <=> Amylose. ADP-glucose + Amylose <=> ADP + Amylose (R02421, EC 2.4.1.21). Catalysed by starch synthase: THMC_0917.
(5) Amylose <=> Starch (R02110, EC 2.4.1.18). Catalysed by 1,4-alpha-glucan branching enzyme: THMC_1468.

[GDP-Man biosynthesis, Fru-6P => GDP-Man (module M01000, complete in this genome)]
(1) D-Fructose 6-phosphate <=> D-Mannose 6-phosphate. D-Mannose 6-phosphate <=> D-Fructose 6-phosphate (R00772, EC 5.3.1.8). Catalysed by mannose-6-phosphate isomerase: THMC_0754.
(2) D-Mannose 6-phosphate <=> D-Mannose 1-phosphate (R01818, EC 5.4.2.8). Catalysed by phosphomannomutase: THMC_0788.
(3) D-Mannose 1-phosphate <=> GDP-mannose. GTP + D-Mannose 1-phosphate <=> Diphosphate + GDP-mannose (R00885, EC 2.7.7.13). Catalysed by mannose-1-phosphate guanylyltransferase: THMC_1055.

[Cysteine biosynthesis, serine => cysteine (module M00021, complete in this genome)]
(1) L-Serine <=> O-Acetyl-L-serine. L-Serine + Acetyl-CoA <=> O-Acetyl-L-serine + CoA (R00586, EC 2.3.1.30). Catalysed by serine O-acetyltransferase: THMC_0681.
(2) O-Acetyl-L-serine + Hydrogen sulfide <=> L-Cysteine. O-Acetyl-L-serine + Hydrogen sulfide <=> L-Cysteine + Acetate (R00897, EC 2.5.1.47). Catalysed by cysteine synthase: THMC_0680.

[Phosphate acetyltransferase-acetate kinase pathway, acetyl-CoA => acetate (module M00579, complete in this genome)]
(1) Acetyl-CoA <=> Acetyl phosphate. Acetyl-CoA + Orthophosphate <=> CoA + Acetyl phosphate (R00230, EC 2.3.1.8). Catalysed by phosphate acetyltransferase: THMC_1153; putative phosphotransacetylase: THMC_0383.
(2) Acetyl phosphate <=> Acetate. ATP + Acetate <=> ADP + Acetyl phosphate (R00315, EC 2.7.2.1). Catalysed by acetate kinase: THMC_0281.

[Lysine biosynthesis, acetyl-DAP pathway, aspartate => lysine (module M00525, partly present)]
(1) L-Aspartate <=> 4-Phospho-L-aspartate. Reaction R00480 (THMC_1550, THMC_0560), as in step 1 of module M00018.
(2) 4-Phospho-L-aspartate <=> L-Aspartate 4-semialdehyde. Reaction R02291 (THMC_1555), as in step 2 of module M00018.
(3) L-Aspartate 4-semialdehyde <=> (2S,4S)-4-Hydroxy-2,3,4,5-tetrahydrodipicolinate. L-Aspartate 4-semialdehyde + Pyruvate <=> (2S,4S)-4-Hydroxy-2,3,4,5-tetrahydrodipicolinate + H2O (R10147, EC 4.3.3.7). Catalysed by 4-hydroxy-tetrahydrodipicolinate synthase: THMC_1553.
(4) (2S,4S)-4-Hydroxy-2,3,4,5-tetrahydrodipicolinate <=> 2,3,4,5-Tetrahydrodipicolinate. 2,3,4,5-Tetrahydrodipicolinate + NAD+ + H2O <=> (2S,4S)-4-Hydroxy-2,3,4,5-tetrahydrodipicolinate + NADH + H+ (R04198, EC 1.17.1.8). Catalysed by 4-hydroxy-tetrahydrodipicolinate reductase: THMC_1552. Alternatively: 2,3,4,5-Tetrahydrodipicolinate + NADP+ + H2O <=> (2S,4S)-4-Hydroxy-2,3,4,5-tetrahydrodipicolinate + NADPH + H+ (R04199, EC 1.17.1.8). Catalysed by 4-hydroxy-tetrahydrodipicolinate reductase: THMC_1552.
(5) 2,3,4,5-Tetrahydrodipicolinate <=> N-Acetyl-L-2-amino-6-oxopimelate. 2,3,4,5-Tetrahydrodipicolinate + Acetyl-CoA + H2O <=> N-Acetyl-L-2-amino-6-oxopimelate + CoA (R04364, EC 2.3.1.89). Catalysed by tetrahydrodipicolinate N-acetyltransferase: THMC_1551.
(6) N-Acetyl-L-2-amino-6-oxopimelate <=> N6-Acetyl-LL-2,6-diaminoheptanedioate. Reaction R04467. No gene is listed for this step.
(7) N6-Acetyl-LL-2,6-diaminoheptanedioate <=> LL-2,6-Diaminoheptanedioate. N6-Acetyl-LL-2,6-diaminoheptanedioate + H2O <=> Acetate + LL-2,6-Diaminoheptanedioate (R02733, EC 3.5.1.47). Catalysed by N-acetyldiaminopimelate deacetylase: THMC_1548.
(8) LL-2,6-Diaminoheptanedioate <=> meso-2,6-Diaminoheptanedioate (R02735, EC 5.1.1.7). Catalysed by diaminopimelate epimerase: THMC_1554.
(9) meso-2,6-Diaminoheptanedioate <=> L-Lysine. meso-2,6-Diaminoheptanedioate <=> L-Lysine + CO2 (R00451, EC 4.1.1.20). Catalysed by diaminopimelate decarboxylase: THMC_1549.

[Lysine biosynthesis, succinyl-DAP pathway, aspartate => lysine (module M00016, partly present)]
(1) L-Aspartate <=> 4-Phospho-L-aspartate. Reaction R00480 (THMC_1550, THMC_0560), as in step 1 of module M00018.
(2) 4-Phospho-L-aspartate <=> L-Aspartate 4-semialdehyde. Reaction R02291 (THMC_1555), as in step 2 of module M00018.
(3) L-Aspartate 4-semialdehyde <=> (2S,4S)-4-Hydroxy-2,3,4,5-tetrahydrodipicolinate. Reaction R10147 (THMC_1553), as in step 3 of module M00525.
(4) (2S,4S)-4-Hydroxy-2,3,4,5-tetrahydrodipicolinate <=> 2,3,4,5-Tetrahydrodipicolinate. Reaction R04198 (THMC_1552), as in step 4 of module M00525. Alternatively: Reaction R04199 (THMC_1552), as in step 4 of module M00525.
(5) 2,3,4,5-Tetrahydrodipicolinate <=> N-Succinyl-2-L-amino-6-oxoheptanedioate. Reaction R04365. No gene is listed for this step.
(6) N-Succinyl-2-L-amino-6-oxoheptanedioate <=> N-Succinyl-LL-2,6-diaminoheptanedioate. N-Succinyl-LL-2,6-diaminoheptanedioate + 2-Oxoglutarate <=> N-Succinyl-2-L-amino-6-oxoheptanedioate + L-Glutamate (R04475, EC 2.6.1.17). Catalysed by acetylornithine/N-succinyldiaminopimelate aminotransferase: THMC_1829.
(7) N-Succinyl-LL-2,6-diaminoheptanedioate <=> LL-2,6-Diaminoheptanedioate. N-Succinyl-LL-2,6-diaminoheptanedioate + H2O <=> Succinate + LL-2,6-Diaminoheptanedioate (R02734, EC 3.5.1.18). Catalysed by succinyl-diaminopimelate desuccinylase: THMC_1707.
(8) LL-2,6-Diaminoheptanedioate <=> meso-2,6-Diaminoheptanedioate. Reaction R02735 (THMC_1554), as in step 8 of module M00525.
(9) meso-2,6-Diaminoheptanedioate <=> L-Lysine. Reaction R00451 (THMC_1549), as in step 9 of module M00525.

[Riboflavin biosynthesis, plants and bacteria, GTP => riboflavin/FMN/FAD (module M00125, partly present)]
(1) GTP <=> 2,5-Diamino-6-(5-phospho-D-ribosylamino)pyrimidin-4(3H)-one. GTP + 4 H2O <=> Formate + 2,5-Diamino-6-(5-phospho-D-ribosylamino)pyrimidin-4(3H)-one + 2 Orthophosphate (R00425, EC 3.5.4.25). Catalysed by 3,4-dihydroxy 2-butanone 4-phosphate synthase / GTP cyclohydrolase II: THMC_1871.
(2) 2,5-Diamino-6-(5-phospho-D-ribosylamino)pyrimidin-4(3H)-one <=> 5-Amino-6-(5'-phosphoribosylamino)uracil. 2,5-Diamino-6-(5-phospho-D-ribosylamino)pyrimidin-4(3H)-one + H2O <=> 5-Amino-6-(5'-phosphoribosylamino)uracil + Ammonia (R03459, EC 3.5.4.26). Catalysed by diaminohydroxyphosphoribosylaminopyrimidine deaminase / 5-amino-6-(5-phosphoribosylamino)uracil reductase: THMC_1873.
(3) 5-Amino-6-(5'-phosphoribosylamino)uracil <=> 5-Amino-6-(5'-phospho-D-ribitylamino)uracil. 5-Amino-6-(5'-phospho-D-ribitylamino)uracil + NADP+ <=> 5-Amino-6-(5'-phosphoribosylamino)uracil + NADPH + H+ (R03458, EC 1.1.1.193). Catalysed by diaminohydroxyphosphoribosylaminopyrimidine deaminase / 5-amino-6-(5-phosphoribosylamino)uracil reductase: THMC_1873.
(4) 5-Amino-6-(5'-phospho-D-ribitylamino)uracil <=> 5-Amino-6-(1-D-ribitylamino)uracil. Reaction R07280. No gene is listed for this step.
(5) New starting compound: D-Ribulose 5-phosphate <=> L-3,4-Dihydroxybutan-2-one 4-phosphate. D-Ribulose 5-phosphate <=> L-3,4-Dihydroxybutan-2-one 4-phosphate + Formate (R07281, EC 4.1.99.12). Catalysed by 3,4-dihydroxy 2-butanone 4-phosphate synthase / GTP cyclohydrolase II: THMC_1871.
(6) 5-Amino-6-(1-D-ribitylamino)uracil + L-3,4-Dihydroxybutan-2-one 4-phosphate <=> 6,7-Dimethyl-8-(D-ribityl)lumazine. 5-Amino-6-(1-D-ribitylamino)uracil + L-3,4-Dihydroxybutan-2-one 4-phosphate <=> 6,7-Dimethyl-8-(D-ribityl)lumazine + 2 H2O + Orthophosphate (R04457, EC 2.5.1.78). Catalysed by 6,7-dimethyl-8-ribityllumazine synthase: ribH (THMC_1870).
(7) 6,7-Dimethyl-8-(D-ribityl)lumazine <=> Riboflavin. 2 6,7-Dimethyl-8-(D-ribityl)lumazine <=> Riboflavin + 5-Amino-6-(1-D-ribitylamino)uracil (R00066, EC 2.5.1.9). Catalysed by riboflavin synthase: THMC_1872.
(8) Riboflavin <=> FMN. ATP + Riboflavin <=> ADP + FMN (R00549, EC 2.7.1.26). Catalysed by riboflavin kinase / FMN adenylyltransferase: THMC_0879.
(9) FMN <=> FAD. ATP + FMN <=> Diphosphate + FAD (R00161, EC 2.7.7.2). Catalysed by riboflavin kinase / FMN adenylyltransferase: THMC_0879.

[Methionine biosynthesis, aspartate => homoserine => methionine (module M00017, partly present)]
(1) L-Aspartate <=> 4-Phospho-L-aspartate. Reaction R00480 (THMC_1550, THMC_0560), as in step 1 of module M00018.
(2) 4-Phospho-L-aspartate <=> L-Aspartate 4-semialdehyde. Reaction R02291 (THMC_1555), as in step 2 of module M00018.
(3) L-Aspartate 4-semialdehyde <=> L-Homoserine. Reaction R01773 (THMC_0560), as in step 3 of module M00018. Alternatively: Reaction R01775 (THMC_0560), as in step 3 of module M00018.
(4) L-Homoserine <=> O-Succinyl-L-homoserine. Succinyl-CoA + L-Homoserine <=> CoA + O-Succinyl-L-homoserine (R01777, EC 2.3.1.46). Catalysed by homoserine O-succinyltransferase/O-acetyltransferase: THMC_0903.
(5) O-Succinyl-L-homoserine <=> L-Cystathionine. Reaction R03260. No gene is listed for this step.
(6) From the product of step 3: L-Homoserine <=> O-Phospho-L-homoserine. Reaction R01771 (THMC_0558), as in step 4 of module M00018.
(7) O-Phospho-L-homoserine <=> L-Cystathionine. Reaction R13363. No gene is listed for this step.
(8) L-Cystathionine <=> L-Homocysteine. Reaction R01286. No gene is listed for this step.
(9) L-Homocysteine <=> L-Methionine. 5-Methyltetrahydrofolate + L-Homocysteine <=> Tetrahydrofolate + L-Methionine (R00946, EC 2.1.1.13). Catalysed by 5-methyltetrahydrofolate--homocysteine methyltransferase: THMC_0275. Alternatively: 5-Methyltetrahydropteroyltri-L-glutamate + L-Homocysteine <=> Tetrahydropteroyltri-L-glutamate + L-Methionine (R04405, EC 2.1.1.14). Catalysed by 5-methyltetrahydropteroyltriglutamate--homocysteine methyltransferase: THMC_1312.

[C5 isoprenoid biosynthesis, non-mevalonate pathway (module M00096, partly present)]
(1) D-Glyceraldehyde 3-phosphate + Pyruvate <=> 1-Deoxy-D-xylulose 5-phosphate. Pyruvate + D-Glyceraldehyde 3-phosphate <=> 1-Deoxy-D-xylulose 5-phosphate + CO2 (R05636, EC 2.2.1.7). Catalysed by 1-deoxy-D-xylulose-5-phosphate synthase: THMC_1814.
(2) 1-Deoxy-D-xylulose 5-phosphate <=> 2-C-Methyl-D-erythritol 4-phosphate. 2-C-Methyl-D-erythritol 4-phosphate + NADP+ <=> 1-Deoxy-D-xylulose 5-phosphate + NADPH + H+ (R05688, EC 1.1.1.267). Catalysed by 1-deoxy-D-xylulose-5-phosphate reductoisomerase: THMC_0911.
(3) 2-C-Methyl-D-erythritol 4-phosphate <=> 4-(Cytidine 5'-diphospho)-2-C-methyl-D-erythritol. 2-C-Methyl-D-erythritol 4-phosphate + CTP <=> 4-(Cytidine 5'-diphospho)-2-C-methyl-D-erythritol + Diphosphate (R05633, EC 2.7.7.60). Catalysed by 2-C-methyl-D-erythritol 4-phosphate cytidylyltransferase: THMC_1422.
(4) 4-(Cytidine 5'-diphospho)-2-C-methyl-D-erythritol <=> 2-Phospho-4-(cytidine 5'-diphospho)-2-C-methyl-D-erythritol. 4-(Cytidine 5'-diphospho)-2-C-methyl-D-erythritol + ATP <=> 2-Phospho-4-(cytidine 5'-diphospho)-2-C-methyl-D-erythritol + ADP (R05634, EC 2.7.1.148). Catalysed by 4-diphosphocytidyl-2-C-methyl-D-erythritol kinase: THMC_1410.
(5) 2-Phospho-4-(cytidine 5'-diphospho)-2-C-methyl-D-erythritol <=> 2-C-Methyl-D-erythritol 2,4-cyclodiphosphate. 2-Phospho-4-(cytidine 5'-diphospho)-2-C-methyl-D-erythritol <=> 2-C-Methyl-D-erythritol 2,4-cyclodiphosphate + CMP (R05637, EC 4.6.1.12). Catalysed by 2-C-methyl-D-erythritol 2,4-cyclodiphosphate synthase: THMC_0662.
(6) 2-C-Methyl-D-erythritol 2,4-cyclodiphosphate <=> 1-Hydroxy-2-methyl-2-butenyl 4-diphosphate. 2-C-Methyl-D-erythritol 2,4-cyclodiphosphate + 2 Reduced ferredoxin <=> 1-Hydroxy-2-methyl-2-butenyl 4-diphosphate + H2O + 2 Oxidized ferredoxin (R08689, EC 1.17.7.1). Catalysed by (E)-4-hydroxy-3-methylbut-2-enyl-diphosphate synthase: THMC_0913. Alternatively: 1-Hydroxy-2-methyl-2-butenyl 4-diphosphate + H2O + Oxidized flavodoxin <=> 2-C-Methyl-D-erythritol 2,4-cyclodiphosphate + Reduced flavodoxin (R10859, EC 1.17.7.3). Catalysed by (E)-4-hydroxy-3-methylbut-2-enyl-diphosphate synthase: THMC_0913.
(7) 1-Hydroxy-2-methyl-2-butenyl 4-diphosphate <=> Isopentenyl diphosphate. 1-Hydroxy-2-methyl-2-butenyl 4-diphosphate + 2 Reduced ferredoxin + 2 H+ <=> Isopentenyl diphosphate + 2 Oxidized ferredoxin + H2O (R05884, EC 1.17.7.4). Catalysed by 4-hydroxy-3-methylbut-2-en-1-yl diphosphate reductase: THMC_1474.
(8) Isopentenyl diphosphate <=> Dimethylallyl diphosphate. Reaction R01123. No gene is listed for this step.

[Citrate cycle (TCA cycle, Krebs cycle) (module M00009, partly present)]
(1) Acetyl-CoA + Oxaloacetate <=> Citrate. Citrate + CoA <=> Acetyl-CoA + H2O + Oxaloacetate (R00351, EC 2.3.3.5). Catalysed by 2-methylcitrate synthase: THMC_0297.
(2) Citrate <=> Isocitrate. Reaction R01325 then R01900 or R01324. No gene is listed for this step.
(3) Isocitrate <=> 2-Oxoglutarate. Isocitrate + NADP+ <=> Oxalosuccinate + NADPH + H+ (R01899, EC 1.1.1.42). Catalysed by isocitrate dehydrogenase: THMC_1172. Then: Oxalosuccinate <=> 2-Oxoglutarate + CO2 (R00268, EC 1.1.1.42). Catalysed by isocitrate dehydrogenase: THMC_1172. Alternatively: Isocitrate + NADP+ <=> 2-Oxoglutarate + CO2 + NADPH + H+ (R00267, EC 1.1.1.42). Catalysed by isocitrate dehydrogenase: THMC_1172.
(4) 2-Oxoglutarate + Enzyme N6-(lipoyl)lysine => [Dihydrolipoyllysine-residue succinyltransferase] S-succinyldihydrolipoyllysine. Reaction R00621 then R03316 or R01700. No gene is listed for this step.
(5) [Dihydrolipoyllysine-residue succinyltransferase] S-succinyldihydrolipoyllysine => Succinyl-CoA + Enzyme N6-(dihydrolipoyl)lysine. Reaction R02570. No gene is listed for this step.
(6) Enzyme N6-(dihydrolipoyl)lysine <=> Enzyme N6-(lipoyl)lysine. Reaction R07618 (THMC_0388), as in step 4 of module M00307.
* Alternative to steps 4-5: 2-Oxoglutarate <=> Succinyl-CoA. 2 Reduced ferredoxin + Succinyl-CoA + CO2 + 2 H+ <=> 2 Oxidized ferredoxin + 2-Oxoglutarate + CoA (R01197, EC 1.2.7.11, 1.2.7.3). Catalysed by 2-oxoglutarate/2-oxoacid ferredoxin oxidoreductase subunit alpha: THMC_0900, THMC_1189, THMC_1801; 2-oxoglutarate/2-oxoacid ferredoxin oxidoreductase subunit beta: THMC_0411, THMC_1190, THMC_1802; 2-oxoglutarate ferredoxin oxidoreductase subunit delta: THMC_0901, THMC_1800; 2-oxoglutarate ferredoxin oxidoreductase subunit gamma: THMC_0412, THMC_1803.
(7) Succinyl-CoA <=> Succinate. Reaction R00405 or R00432 or R00727 or R10343. No gene is listed for this step.
(8) Succinate <=> Fumarate. Reaction R02164. No gene is listed for this step.
(9) Fumarate <=> (S)-Malate. (S)-Malate <=> Fumarate + H2O (R01082, EC 4.2.1.2). Catalysed by fumarate hydratase subunit alpha: THMC_0553; fumarate hydratase subunit beta: THMC_0554.
(10) (S)-Malate <=> Oxaloacetate. Reaction R00342 or R00361. No gene is listed for this step.

[Shikimate pathway, phosphoenolpyruvate + erythrose-4P => chorismate (module M00022, partly present)]
(1) Phosphoenolpyruvate + D-Erythrose 4-phosphate <=> 2-Dehydro-3-deoxy-D-arabino-heptonate 7-phosphate. Phosphoenolpyruvate + D-Erythrose 4-phosphate + H2O <=> 2-Dehydro-3-deoxy-D-arabino-heptonate 7-phosphate + Orthophosphate (R01826, EC 2.5.1.54). Catalysed by 3-deoxy-7-phosphoheptulonate synthase: THMC_0351.
(2) 2-Dehydro-3-deoxy-D-arabino-heptonate 7-phosphate <=> 3-Dehydroquinate. 2-Dehydro-3-deoxy-D-arabino-heptonate 7-phosphate <=> 3-Dehydroquinate + Orthophosphate (R03083, EC 4.2.3.4). Catalysed by shikimate kinase / 3-dehydroquinate synthase: THMC_0356.
(3) 3-Dehydroquinate <=> 3-Dehydroshikimate. 3-Dehydroquinate <=> 3-Dehydroshikimate + H2O (R03084, EC 4.2.1.10). Catalysed by 3-dehydroquinate dehydratase II: THMC_0357.
(4) 3-Dehydroshikimate <=> Shikimate. Reaction R02413. No gene is listed for this step.
(5) Shikimate <=> Shikimate 3-phosphate. ATP + Shikimate <=> ADP + Shikimate 3-phosphate (R02412, EC 2.7.1.71). Catalysed by shikimate kinase / 3-dehydroquinate synthase: THMC_0356.
